SRR9205866.asm1 (Gibbons-Lab/2021_microbiome_course_data): Alternate Carbon Metabolism
Organism: an organism or community that the file does not name
138 reactions and 104 genes.
The model file names no subsystems; reactions are grouped by the subsystem or pathway that their identifiers have in BiGG, VMH, KEGG or MetaCyc, so a group may be only a fragment of its pathway.

reaction | equation | compartment | EC | gene rule | PMID
1,3-propanediol dehydrogenase | 3-Hydroxypropanal + H+ + Nicotinamide adenine dinucleotide phosphate - reduced <=> 1,3-Propanediol + Nicotinamide adenine dinucleotide phosphate | cytosol | - | k141_39_21 | -
2-dehydro-D-gluconate reductase (NADH) | 2-Dehydro-D-gluconate + H+ + Nicotinamide adenine dinucleotide - reduced => D-Gluconate + Nicotinamide adenine dinucleotide | cytosol | - | k141_28_85 | -
5-keto-D-gluconate 5-reductase | D-Gluconate + Nicotinamide adenine dinucleotide <=> 5-Dehydro-D-gluconate + H+ + Nicotinamide adenine dinucleotide - reduced | cytosol | - | k141_17_21 | -
5-dehydro-D-gluconate reductase | 5-Dehydro-D-gluconate + H+ + Nicotinamide adenine dinucleotide phosphate - reduced => D-Gluconate + Nicotinamide adenine dinucleotide phosphate | cytosol | 1.1.1.69 | k141_17_21 | -
L-idonate 5-dehydrogenase | 5-Dehydro-D-gluconate + H+ + Nicotinamide adenine dinucleotide - reduced <=> L-Idonate + Nicotinamide adenine dinucleotide | cytosol | 1.1.1.264, 1.1.1.366 | - | -
2-dehydro-D-gluconate reductase (NADPH) | 2-Dehydro-D-gluconate + H+ + Nicotinamide adenine dinucleotide phosphate - reduced => D-Gluconate + Nicotinamide adenine dinucleotide phosphate | cytosol | 1.1.1.215 | k141_28_85 | -
Alpha-amylase (periplasm) | 1,4-alpha-D-glucan => Maltohexaose | periplasm | - | k141_79_96 | -
N-acetylmuramate 6-phosphate hydrolase | N-acetylmuramate 6-phosphate + H2O => N-Acetyl-D-glucosamine 6-phosphate + D-Lactate | cytosol | 4.2.1.126 | k141_114_202 | -
N-acetylglucosamine-6-phosphate deacetylase | N-Acetyl-D-glucosamine 6-phosphate + H2O => Acetate + D-Glucosamine 6-phosphate | cytosol | 3.5.1.25 | k141_40_84 or k141_44_112 | -
Glucosamine-6-phosphate deaminase | D-Glucosamine 6-phosphate + H2O => D-Fructose 6-phosphate + Ammonium | cytosol | 3.5.99.6 | k141_40_74 | -
D-fructose 6-phosphate phosphatase | D-Fructose 6-phosphate + H2O => D-Fructose + Phosphate | cytosol | - | k141_59_275 or k141_71_51 | -
Hexokinase (D-fructose:ATP) | ATP + D-Fructose => ADP + D-Fructose 6-phosphate + H+ | cytosol | 2.7.1.1, 2.7.1.4 | k141_40_70 or k141_57_27 | -
Mannose-6-phosphate isomerase | D-Mannose 6-phosphate <=> D-Fructose 6-phosphate | cytosol | 5.3.1.8 | k141_114_263 or k141_66_95 or k141_67_72 | -
Xylose isomerase | D-Glucose <=> D-Fructose | cytosol | 5.3.1.5 | k141_28_136 | -
N-Acetylneuraminate lyase | N-Acetylneuraminate => N-Acetyl-D-mannosamine + Pyruvate | cytosol | 4.1.3.3 | k141_40_71 | -
Alcohol dehydrogenase (glycerol) | D-Glyceraldehyde + H+ + Nicotinamide adenine dinucleotide - reduced <=> Glycerol + Nicotinamide adenine dinucleotide | cytosol | 1.1.1.21, 1.1.1.72 | k141_104_180 or k141_39_2 or k141_94_84 | -
Glycerol kinase | ATP + Glycerol => ADP + Glycerol 3-phosphate + H+ | cytosol | 2.7.1.30 | k141_107_19 | -
Glycerol-3-phosphate dehydrogenase (NADP) | Glycerol 3-phosphate + Nicotinamide adenine dinucleotide phosphate <=> Dihydroxyacetone phosphate + H+ + Nicotinamide adenine dinucleotide phosphate - reduced | cytosol | 1.1.1.94 | k141_40_62 | -
Alkaline phosphatase | Dihydroxyacetone phosphate + H2O => Dihydroxyacetone + Phosphate | cytosol | 3.1.3.1, 3.1.3.2 | k141_59_275 or k141_60_30 | -
Dihydroxyacetone phosphotransferase | Dihydroxyacetone + Phosphoenolpyruvate => Dihydroxyacetone phosphate + Pyruvate | cytosol | 2.7.1.121 | k141_63_42 | -
L-fuculose 1-phosphate aldolase | L-Fuculose 1-phosphate <=> Dihydroxyacetone phosphate + L-Lactaldehyde | cytosol | 4.1.2.17 | k141_64_13 | -
Rhamnulose-1-phosphate aldolase | L-Rhamnulose 1-phosphate <=> Dihydroxyacetone phosphate + L-Lactaldehyde | cytosol | 4.1.2.19 | k141_94_158 or k141_94_161 | -
Tagatose-bisphosphate aldolase | D-Tagatose 1,6-biphosphate <=> Dihydroxyacetone phosphate + Glyceraldehyde 3-phosphate | cytosol | 4.1.2.40 | k141_57_21 | -
Lactaldehyde dehydrogenase | H2O + L-Lactaldehyde + Nicotinamide adenine dinucleotide => 2 H+ + L-Lactate + Nicotinamide adenine dinucleotide - reduced | cytosol | 1.2.1.22 | k141_59_71 or k141_68_41 | -
Lacaldehyde reductase (S-propane-1,2-diol forming) | H+ + L-Lactaldehyde + Nicotinamide adenine dinucleotide - reduced <=> (S)-Propane-1,2-diol + Nicotinamide adenine dinucleotide | cytosol | 1.1.1.77 | k141_104_180 or k141_94_84 | -
Alcohol dehydrogenase (butanol) | Butanol + Nicotinamide adenine dinucleotide <=> Butanal + H+ + Nicotinamide adenine dinucleotide - reduced | cytosol | 1.1.1.- | k141_104_180 | -
Aldehyde dehydrogenase (butanal, NAD) | Butanal + H2O + Nicotinamide adenine dinucleotide => Butyrate (n-C4:0) + 2 H+ + Nicotinamide adenine dinucleotide - reduced | cytosol | - | k141_59_71 | -
Aldehyde dehydrogenase (phenylacetaldehyde, NAD) | H2O + Nicotinamide adenine dinucleotide + Phenylacetaldehyde <=> 2 H+ + Nicotinamide adenine dinucleotide - reduced + Phenylacetic acid | cytosol | 1.2.1.39, 1.2.1.5 | k141_59_71 or k141_68_41 | -
Phenylacetate-CoA ligase | ATP + Coenzyme A + Phenylacetic acid => AMP + Phenylacetyl-CoA + Diphosphate | cytosol | 6.2.1.30 | k141_57_24 or k141_64_53 | -
Phenylacetyl-CoA thioesterase | H2O + Phenylacetyl-CoA => Coenzyme A + H+ + Phenylacetic acid | cytosol | - | - | -
Aldehyde dehydrogenase (propanal, NADP) | H2O + Nicotinamide adenine dinucleotide phosphate + Propanal => 2 H+ + Nicotinamide adenine dinucleotide phosphate - reduced + Propionate (n-C3:0) | cytosol | - | k141_39_21 | -
Acetate-CoA ligase (ADP-forming) | ATP + Coenzyme A + Propionate (n-C3:0) => ADP + Phosphate + Propanoyl-CoA | cytosol | 6.2.1.13 | k141_19_4 | -
Propanoyl-CoA: succinate CoA-transferase | Propanoyl-CoA + Succinate => Propionate (n-C3:0) + Succinyl-CoA | cytosol | 2.8.3.1 | k141_104_70 | -
Propionate kinase | ADP + Propanoyl phosphate <=> ATP + Propionate (n-C3:0) | cytosol | 2.7.2.15 | k141_65_48 | -
Methylmalonyl-CoA mutase | Succinyl-CoA => (S)-Methylmalonyl-CoA | cytosol | - | k141_45_33 | -
Methylmalonyl-CoA decarboxylase | H+ + (S)-Methylmalonyl-CoA => CO2 + Propanoyl-CoA | cytosol | 4.1.1.41, 4.1.1.9 | k141_114_109 | -
Phosphate acetyltransferase | Phosphate + Propanoyl-CoA => Coenzyme A + Propanoyl phosphate | cytosol | 2.3.1.222, 2.3.1.8 | k141_65_49 or k141_72_15 | -
Methylmalonyl-CoA epimerase | (R)-Methylmalonyl-CoA <=> (S)-Methylmalonyl-CoA | cytosol | 5.1.99.1 | k141_114_110 | -
Methylmalonyl-CoA mutase | Succinyl-CoA => (R)-Methylmalonyl-CoA | cytosol | 5.4.99.2 | k141_45_33 or (k141_45_33 and k141_45_34) | -
3-oxoacid CoA-transferase (Succinyl-CoA: 3-methylbutanoate) | 3-Methylbutanoic acid + Succinyl-CoA <=> Isovaleryl-CoA + Succinate | cytosol | - | k141_104_70 | -
3-Methylbutanoyl-CoA:(acceptor) 2,3-oxidoreductase | Flavin adenine dinucleotide oxidized + Isovaleryl-CoA <=> 3-Methylbut-2-enoyl-CoA + Flavin adenine dinucleotide reduced | cytosol | 1.3.8.4, 1.3.8.7, 1.3.99.10 | - | -
Altronate hydrolase | D-Altronate => 2-Dehydro-3-deoxy-D-gluconate + H2O | cytosol | 4.2.1.7 | k141_111_47 | -
2-dehydro-3-deoxygluconokinase | 2-Dehydro-3-deoxy-D-gluconate + ATP => 2-Dehydro-3-deoxy-D-gluconate 6-phosphate + ADP + H+ | cytosol | 2.7.1.178, 2.7.1.45 | k141_111_45 | -
L-fucose isomerase | D Arabinose <=> D-Ribulose | cytosol | 5.3.1.3 | k141_79_104 | -
L-arabinose isomerase | L-Arabinose <=> L-Ribulose | cytosol | 5.3.1.4, 5.3.1.5 | k141_64_14 | -
L-ribulokinase (L-ribulose) | ATP + L-Ribulose => ADP + H+ + L-Ribulose 5-phosphate | cytosol | 2.7.1.16 | k141_28_137 or k141_64_15 | -
L-ribulose-phosphate 4-epimerase | L-Ribulose 5-phosphate <=> D-Xylulose 5-phosphate | cytosol | 5.1.3.4 | k141_44_124 or k141_64_13 | -
3,5-cyclic-nucleotide phosphodiesterase | Cyclic diguanosine monophosphate + H2O => 5-Phosphoguanylyl(3->5)guanosine + H+ | cytosol | - | k141_28_139 or k141_28_168 or k141_63_131 | -
2,4-dihydroxyhept-2-ene-1,7-dioic acid aldolase | 2,4-Dihydroxyhept-2-enedioate => Pyruvate + Succinic semialdehyde | cytosol | 4.1.2.52 | - | -
2,5-diketo-D-gluconate reductase | 2,5-diketo-D-gluconate + H+ + Nicotinamide adenine dinucleotide phosphate - reduced => 2-Dehydro-L-gulonate + Nicotinamide adenine dinucleotide phosphate | cytosol | - | k141_1_38 or k141_28_9 or k141_94_143 or k141_94_144 | -
2-Dehydro-L-gulonate reductase to gluconate (NADH) | 2-Dehydro-L-gulonate + H+ + Nicotinamide adenine dinucleotide - reduced => D-Gluconate + Nicotinamide adenine dinucleotide | cytosol | - | k141_28_85 | -
2-Dehydro-L-gulonate reductase to gluconate (NADPH) | 2-Dehydro-L-gulonate + H+ + Nicotinamide adenine dinucleotide phosphate - reduced => D-Gluconate + Nicotinamide adenine dinucleotide phosphate | cytosol | - | k141_28_85 | -
2-dehydro-L-gulonate reductase (NADH) | 2-Dehydro-L-gulonate + H+ + Nicotinamide adenine dinucleotide - reduced => L-Idonate + Nicotinamide adenine dinucleotide | cytosol | - | k141_28_85 | -
2-dehydro-L-gulonate reductase (NADPH) | 2-Dehydro-L-gulonate + H+ + Nicotinamide adenine dinucleotide phosphate - reduced => L-Idonate + Nicotinamide adenine dinucleotide phosphate | cytosol | - | k141_28_85 | -
2,5-diketo-D-gluconate reductase (NADH) | 2,5-diketo-D-gluconate + H+ + Nicotinamide adenine dinucleotide - reduced => 5-Dehydro-D-gluconate + Nicotinamide adenine dinucleotide | cytosol | - | k141_28_85 | -
2,5-diketo-D-gluconate reductase (NADPH) | 2,5-diketo-D-gluconate + H+ + Nicotinamide adenine dinucleotide phosphate - reduced => 5-Dehydro-D-gluconate + Nicotinamide adenine dinucleotide phosphate | cytosol | 1.1.1.215 | k141_28_85 | -
Deoxyribokinase | ATP + Deoxyribose => 2-Deoxy-D-ribose 5-phosphate + ADP + H+ | cytosol | 2.7.1.15 | k141_104_95 | -
Deoxyribose-phosphate aldolase | 2-Deoxy-D-ribose 5-phosphate => Acetaldehyde + Glyceraldehyde 3-phosphate | cytosol | 4.1.2.4 | k141_104_132 | -
Aldehyde dehydrogenase (acetaldehyde, NAD) | Acetaldehyde + H2O + Nicotinamide adenine dinucleotide => Acetate + 2 H+ + Nicotinamide adenine dinucleotide - reduced | cytosol | 1.2.1.3, 1.2.1.5 | k141_59_71 or k141_68_41 | -
Aldehyde dehydrogenase (acetaldehyde, NADP) | Acetaldehyde + H2O + Nicotinamide adenine dinucleotide phosphate => Acetate + 2 H+ + Nicotinamide adenine dinucleotide phosphate - reduced | cytosol | 1.2.1.-, 1.2.1.4, 1.2.1.5 | k141_114_104 or k141_39_21 or k141_59_71 or k141_68_41 | -
D(-)-tartrate dehydratase | D-tartrate => H2O + Oxaloacetate | cytosol | 4.2.1.81 | k141_59_155 | -
D-fructose 1-phosphate phosphatase | D-Fructose 1-phosphate + H2O => D-Fructose + Phosphate | cytosol | - | k141_59_275 or k141_71_51 | -
L-fucose isomerase | L-Fucose <=> L-fuculose | cytosol | 5.3.1.3 | k141_79_104 | -
L-fuculokinase | ATP + L-fuculose => ADP + L-Fuculose 1-phosphate + H+ | cytosol | 2.7.1.51 | - | -
Beta-fructofuranosidase | H2O + Sucrose 6-phosphate => D-Fructose + D-Glucose 6-phosphate | cytosol | 3.2.1.26 | - | -
Phosphoglucomutase | D-Glucose 1-phosphate <=> D-Glucose 6-phosphate | cytosol | 5.4.2.2, 5.4.2.5, 5.4.2.8 | k141_40_64 or k141_44_128 or k141_59_275 or k141_68_182 or k141_79_102 | -
Alpha,alpha-trehalose-phosphate synthase (UDP-forming) | D-Glucose 6-phosphate + UDPglucose => H+ + Alpha,alpha'-Trehalose 6-phosphate + UDP | cytosol | 2.4.1.15 | k141_63_142 | -
Trehalose-6-phosphate hydrolase | H2O + Alpha,alpha'-Trehalose 6-phosphate => D-Glucose 6-phosphate + D-Glucose | cytosol | 3.2.1.122, 3.2.1.93 | k141_79_85 or k141_79_96 | -
Trehalose-phosphatase | H2O + Alpha,alpha'-Trehalose 6-phosphate => Phosphate + Trehalose | cytosol | 3.1.3.12 | k141_63_142 or k141_65_48 | -
Maltose trehalose isomerase | Trehalose <=> Maltose | cytosol | 5.4.99.16 | k141_79_96 | -
Amylomaltase (maltotriose) | Maltose + Maltotriose => D-Glucose + Maltotetraose | cytosol | 2.4.1.25 | k141_79_78 | -
Amylomaltase (maltotetraose) | Maltose + Maltotetraose => D-Glucose + Maltopentaose | cytosol | 2.4.1.25 | k141_79_78 | -
Amylomaltase (maltopentaose) | Maltose + Maltopentaose => D-Glucose + Maltohexaose | cytosol | 2.4.1.25 | k141_79_78 | -
Amylomaltase (maltohexaose) | Maltose + Maltohexaose => D-Glucose + Maltoheptaose | cytosol | 2.4.1.25 | k141_79_78 | -
Maltodextrin glucosidase (maltoheptaose) | H2O + Maltoheptaose => D-Glucose + Maltohexaose | cytosol | 3.2.1.20 | k141_79_85 or k141_79_96 | -
Maltodextrin glucosidase (maltohexaose) | H2O + Maltohexaose => D-Glucose + Maltopentaose | cytosol | 3.2.1.20 | k141_79_85 or k141_79_96 | -
Maltodextrin glucosidase (maltopentaose) | H2O + Maltopentaose => D-Glucose + Maltotetraose | cytosol | 3.2.1.20, 3.2.1.74 | k141_79_85 or k141_79_96 | -
Maltodextrin glucosidase (maltotetraose) | H2O + Maltotetraose => D-Glucose + Maltotriose | cytosol | - | k141_79_85 or k141_79_96 | -
Maltodextrin glucosidase (maltotriose) | H2O + Maltotriose => D-Glucose + Maltose | cytosol | 3.2.1.20 | k141_79_85 or k141_79_96 | -
Maltodextrin phosphorylase (maltopentaose) | Maltopentaose + Phosphate <=> D-Glucose 1-phosphate + Maltotetraose | cytosol | 2.4.1.1 | k141_10_10 | -
Maltodextrin phosphorylase (maltohexaose) | Maltohexaose + Phosphate <=> D-Glucose 1-phosphate + Maltopentaose | cytosol | 2.4.1.1 | k141_10_10 | -
Maltodextrin phosphorylase (maltoheptaose) | Maltoheptaose + Phosphate <=> D-Glucose 1-phosphate + Maltohexaose | cytosol | 2.4.1.1 | k141_10_10 | -
UDPglucose--hexose-1-phosphate uridylyltransferase | Alpha-D-Galactose 1-phosphate + UDPglucose <=> D-Glucose 1-phosphate + UDPgalactose | cytosol | 2.7.7.12 | - | -
UDPglucose 4-epimerase | UDPglucose <=> UDPgalactose | cytosol | 5.1.3.2 | k141_106_2 or k141_114_358 or k141_114_45 or k141_28_169 or k141_28_60 | -
Maltooligosyltrehalose synthase (maltohexaose) | Maltohexaose => Maltotetraosyltrehalose | cytosol | - | k141_79_96 | -
Maltooligosyltrehalose trehalohydrolase (maltotetraosyltrehalose) | H2O + Maltotetraosyltrehalose => Maltotetraose + Trehalose | cytosol | - | k141_111_66 | -
Maltooligosyltrehalose synthase (maltotetraose) | Maltotetraose => Maltosyltrehalose | cytosol | - | k141_79_96 | -
Maltooligosyltrehalose trehalohydrolase (maltosyltrehalose) | H2O + Maltosyltrehalose => Maltose + Trehalose | cytosol | - | k141_111_66 | -
Maltooligosyltrehalose synthase (maltopentaose) | Maltopentaose => Maltotriosyltrehalose | cytosol | - | k141_79_96 | -
Maltooligosyltrehalose trehalohydrolase (maltotriosyltrehalose) | H2O + Maltotriosyltrehalose => Maltotriose + Trehalose | cytosol | - | k141_111_66 | -
Maltooligosyltrehalose synthase (maltoheptaose) | Maltoheptaose => Maltopentaosyltrehalose | cytosol | - | k141_79_96 | -
Maltooligosyltrehalose trehalohydrolase (maltopentaosyltrehalose) | H2O + Maltopentaosyltrehalose => Maltopentaose + Trehalose | cytosol | - | k141_111_66 | -
Fructose-1-phosphate kinase | ATP + D-Fructose 1-phosphate => ADP + D-Fructose 1,6-bisphosphate + H+ | cytosol | 2.7.1.56 | k141_57_27 | -
Galactarate dehydratase | D-Galactarate => 5-Dehydro-4-deoxy-D-glucarate + H2O | cytosol | 4.2.1.42 | k141_111_47 | -
5-dehydro-4-deoxyglucarate aldolase | 5-Dehydro-4-deoxy-D-glucarate => 2-Hydroxy-3-oxopropanoate + Pyruvate | cytosol | 4.1.2.20 | - | -
Hydroxypyruvate isomerase | Hydroxypyruvate <=> 2-Hydroxy-3-oxopropanoate | cytosol | 5.3.1.22 | - | -
Aldose-1-epimerase | Beta D-Galactose => D-Galactose | periplasm | 5.1.3.3 | k141_66_30 | -
A-galactosidase (melibiose) | H2O + Melibiose => D-Galactose + D-Glucose | cytosol | 3.2.1.22 | k141_79_85 or k141_94_101 | -
Galactokinase | ATP + D-Galactose <=> ADP + Alpha-D-Galactose 1-phosphate + H+ | cytosol | 2.7.1.6 | k141_64_9 | -
Gamma-glutamyl-gamma-aminobutyric acid hydrolase | Gamma-glutamyl-gamma aminobutyric acid + H2O => 4-Aminobutanoate + L-Glutamate | cytosol | 3.5.1.94 | k141_63_41 or k141_79_170 | -
Gamma glutamyl putrescine synthase | ATP + L-Glutamate + Putrescine => ADP + Gamma-glutamyl-putrescine + H+ + Phosphate | cytosol | 6.3.1.11 | - | -
Gamma glutamyl putrescine oxidase | Gamma-glutamyl-putrescine + H2O + O2 => Gamma-glutamyl-gamma-butyraldehyde + Hydrogen peroxide + Ammonium | cytosol | - | - | -
Galactitol-1-phosphate dehydrogenase | Galactitol 1-phosphate + Nicotinamide adenine dinucleotide <=> H+ + Nicotinamide adenine dinucleotide - reduced + D-Tagatose 6-phosphate | cytosol | 1.1.1.251 | k141_39_2 | -
Phosphofructokinase | ATP + D-Tagatose 6-phosphate => ADP + H+ + D-Tagatose 1,6-biphosphate | cytosol | 2.7.1.11, 2.7.1.144, 2.7.1.56 | k141_17_104 or k141_59_236 or k141_59_274 | -
Phosphogluconate phosphatase | 6-Phospho-D-gluconate + H2O => D-Gluconate + Phosphate | cytosol | - | k141_59_275 | -
Glucuronate isomerase (D-galacturonate) | D-Galacturonate <=> D-Tagaturonate | cytosol | 5.3.1.12 | k141_111_27 | -
Tagaturonate reductase | D-Altronate + Nicotinamide adenine dinucleotide <=> H+ + Nicotinamide adenine dinucleotide - reduced + D-Tagaturonate | cytosol | 1.1.1.58 | k141_111_26 | -
3-hydroxyadipyl-CoA dehydrogenase (NAD+) | (3S)-3-Hydroxyadipyl-CoA + Nicotinamide adenine dinucleotide <=> H+ + Nicotinamide adenine dinucleotide - reduced + 3-Oxoadipyl-CoA | cytosol | 1.1.1.157, 1.1.1.35 | - | -
3-phosphohydroxypyruvate phosphatase | 3-Phosphohydroxypyruvate + H2O => Hydroxypyruvate + Phosphate | cytosol | - | - | -
Hydroxypyruvate reductase (NADH) | H+ + Hydroxypyruvate + Nicotinamide adenine dinucleotide - reduced => (R)-Glycerate + Nicotinamide adenine dinucleotide | cytosol | 1.1.1.26, 1.1.1.29, 1.1.1.81 | k141_114_117 or k141_28_85 or k141_71_57 or k141_72_28 | -
Hydroxypyruvate reductase (NADPH) | H+ + Hydroxypyruvate + Nicotinamide adenine dinucleotide phosphate - reduced => (R)-Glycerate + Nicotinamide adenine dinucleotide phosphate | cytosol | 1.1.1.79, 1.1.1.81 | k141_28_85 | -
B-galactosidase | H2O + Lactose => D-Galactose + D-Glucose | cytosol | 3.2.1.108, 3.2.1.23 | k141_17_25 or k141_39_43 or k141_45_42 or k141_79_112 | -
B-galactosidase | H2O + Lactose => D-Galactose + D-Glucose | periplasm | 3.2.1.108, 3.2.1.23 | k141_17_25 | -
Lyxose isomerase | L-Lyxose => L-Xylulose | cytosol | 5.3.1.- | k141_94_160 | -
L-xylulokinase | ATP + L-Xylulose => ADP + H+ + L-Xylulose 5-phosphate | cytosol | 2.7.1.53 | - | -
L-xylulose 5-phosphate 3-epimerase | L-Xylulose 5-phosphate => L-Ribulose 5-phosphate | cytosol | 5.-.-.-, 5.1.3.22 | - | -
Malate decarboxylating oxidoreductase (decarboxylating) | D-Malate + Nicotinamide adenine dinucleotide => CO2 + Nicotinamide adenine dinucleotide - reduced + Pyruvate | cytosol | 1.1.1.83 | k141_75_121 | -
Mannonate oxidoreductase | D-Mannonate + Nicotinamide adenine dinucleotide <=> D-Fructuronate + H+ + Nicotinamide adenine dinucleotide - reduced | cytosol | 1.1.1.57 | - | -
Glucuronate isomerase (D-glucuronate) | D-Glucuronate <=> D-Fructuronate | cytosol | 5.3.1.12 | k141_111_27 | -
2-methylcitrate dehydratase | 2-Methylcitrate => Cis-2-Methylaconitate + H2O | cytosol | 4.2.1.79 | - | -
2-methylisocitrate dehydratase | Cis-2-Methylaconitate + H2O <=> Methylisocitrate | cytosol | 4.2.1.99 | k141_59_259 | -
1-O-Methyl-Beta-D-glucuronidase | H2O + 1-O-methyl-Beta-D-glucuronate => D-Glucuronate + Methanol | cytosol | - | k141_106_45 | -
Alcohol dehydrogenase (methanol) | Methanol + Nicotinamide adenine dinucleotide <=> Formaldehyde + H+ + Nicotinamide adenine dinucleotide - reduced | cytosol | 1.1.1.244 | k141_94_84 | -
D-mannonate hydrolyase | D-Mannonate => 2-Dehydro-3-deoxy-D-gluconate + H2O | cytosol | 4.2.1.8 | k141_104_190 or k141_111_65 | -
2-Oxobutanoate formate lyase | 2-Oxobutanoate + Coenzyme A => Formate + Propanoyl-CoA | cytosol | 2.3.1.54 | k141_106_71 or k141_79_40 or (k141_106_71 and k141_106_72) or (k141_79_40 and k141_79_41) | -
Phosphoglycolate phosphatase | 2-Phosphoglycolate + H2O => Glycolate + Phosphate | cytosol | 3.1.3.18 | k141_114_406 or k141_59_275 or k141_68_71 | -
Phosphomannomutase | D-Mannose 1-phosphate <=> D-Mannose 6-phosphate | cytosol | 5.4.2.8 | k141_44_128 or k141_67_72 or k141_68_182 | -
Mannose 6-phosphate phosphatase | H2O + D-Mannose 6-phosphate => D-Mannose + Phosphate | cytosol | - | k141_71_51 | -
Propane-1,2-diol:NADP+ 1-oxidoreductase | H+ + D-Lactaldehyde + Nicotinamide adenine dinucleotide phosphate - reduced => (R)-Propane-1,2-diol + Nicotinamide adenine dinucleotide phosphate | cytosol | 1.1.1 | k141_28_9 or k141_94_143 or k141_94_175 | -
Phosphopentomutase | Alpha-D-Ribose 1-phosphate <=> Alpha-D-Ribose 5-phosphate | cytosol | 5.4.2.2, 5.4.2.7 | k141_44_128 or k141_68_182 | -
Ribose 5-phosphate phosphatase | H2O + Alpha-D-Ribose 5-phosphate => Phosphate + D-Ribose | cytosol | - | k141_59_275 or k141_71_51 | -
Ribokinase | ATP + D-Ribose => ADP + H+ + Alpha-D-Ribose 5-phosphate | cytosol | 2.7.1.15 | k141_104_95 | -
L-rhamnose isomerase | L-Rhamnose <=> L-Rhamnulose | cytosol | 5.3.1.14 | k141_94_160 | -
Rhamnulokinase | ATP + L-Rhamnulose => ADP + H+ + L-Rhamnulose 1-phosphate | cytosol | 2.7.1.5 | k141_94_161 | -
Sucrose hydrolyzing enzyme | H2O + Sucrose => D-Fructose + D-Glucose | cytosol | 2.4.1.10, 2.4.1.4, 2.4.1.9, 3.2.1.10, 3.2.1.20, 3.2.1.26, 3.2.1.48 | k141_79_96 | -
Acyl-CoA dehydrogenase (pentanoyl-CoA) | Flavin adenine dinucleotide oxidized + Pentanoyl-CoA <=> Flavin adenine dinucleotide reduced + Pent-2-enoyl-CoA | cytosol | - | k141_45_18 | -
Xylose isomerase | D-Xylose <=> D-Xylulose | cytosol | 5.3.1.5 | k141_28_136 | -
Xylulokinase | ATP + D-Xylulose => ADP + H+ + D-Xylulose 5-phosphate | cytosol | 2.7.1.17 | k141_28_137 or k141_64_15 | -